One subsystem of target_model_Cluster16_nrps (kaist-sbml/gem), a genome-scale metabolic model of an organism or community that the file does not name: 9 reactions and 19 genes.

1. CTP:RNA cytidylyltransferase (DNA-directed);
   Diphosphate <=> RNA + CTP  (cytoplasm)
   Genes: XNR_RS18385 or XNR_RS18390 or XNR_RS18610 or XNR_RS26635

2. polyribonucleotide:phosphate uridylyltransferase
   Phosphate <=> RNA + UDP  (cytoplasm)
   Genes: XNR_RS05605

3. polyribonucleotide:phosphate cytidylyltransferase
   Phosphate <=> RNA + CDP  (cytoplasm)
   Genes: XNR_RS05605

4. UTP:RNA uridylyltransferase
   Diphosphate <=> UTP + RNA  (cytoplasm)
   Genes: XNR_RS18385 or XNR_RS18390 or XNR_RS18610 or XNR_RS26635

5. dCDP nucleotidohydrolase
   H2O + dCDP <=> Phosphate + H+ + dCMP  (cytoplasm)
   Genes: XNR_RS04075

6. deoxycytidine aminohydrolase
   H+ + H2O + Deoxycytidine <=> Deoxyuridine + Ammonium  (cytoplasm)
   Genes: XNR_RS21820 or XNR_RS25265

7. deoxythymidine triphosphate:DNA deoxynucleotidyltransferase (DNA-directed)
   Diphosphate <=> dTTP + DNA  (cytoplasm)
   Genes: XNR_RS27095 or XNR_RS16885 or XNR_RS01685 or XNR_RS03595 or XNR_RS24720 or XNR_RS25215 or XNR_RS24165 or XNR_RS23845 or XNR_RS14910 or XNR_RS25220 or XNR_RS14175

8. Deoxycytidine triphosphate:DNA deoxynucleotidyltransferase (DNA-directed)
   Diphosphate <=> DNA + dCTP  (cytoplasm)
   Genes: XNR_RS27095 or XNR_RS16885 or XNR_RS01685 or XNR_RS03595 or XNR_RS24720 or XNR_RS25215 or XNR_RS24165 or XNR_RS23845 or XNR_RS14910 or XNR_RS25220 or XNR_RS14175

9. Cytidine aminohydrolase
   H2O + H+ + Cytidine <=> Uridine + Ammonium  (cytoplasm)
   Genes: XNR_RS21820 or XNR_RS25265

Subsystem: Pyrimidine metabolism